A KEGG organism pathway
Organism: Bacillus cereus FT9 (Prokaryotes > Bacteria > Bacilli > Bacillus)
Derived from the reference map by orthology, which does not show that the pathway is active here.

## Reactions
* Chloroacetaldehyde => Chloroacetic acid. Chloroacetaldehyde + NAD+ + H2O <=> Chloroacetic acid + NADH + H+ (R05286, EC 1.2.1.3). Catalysed by aldehyde dehydrogenase (NAD+): BcrFT9_02222, BcrFT9_02713.
* Chloroacetic acid => Glycolate. Chloroacetic acid + H2O <=> Glycolate + Hydrochloric acid (R05287, EC 3.8.1.2). Catalysed by 2-haloacid dehalogenase: BcrFT9_04341.
* trans-3-Chloro-2-propene-1-ol => trans-3-Chloroallyl aldehyde. trans-3-Chloro-2-propene-1-ol + NAD+ <=> trans-3-Chloroallyl aldehyde + NADH + H+ (R05233, EC 1.1.1.1). Catalysed by alcohol dehydrogenase: BcrFT9_02038, BcrFT9_01769.
* trans-3-Chloroallyl aldehyde => trans-3-Chloroacrylic acid. trans-3-Chloroallyl aldehyde + H2O <=> trans-3-Chloroacrylic acid + 2 H+ (R05237, EC 1.2.1.3). Catalysed by aldehyde dehydrogenase (NAD+): BcrFT9_02222, BcrFT9_02713.
* cis-3-Chloro-2-propene-1-ol => cis-3-Chloroallyl aldehyde. cis-3-Chloro-2-propene-1-ol + NAD+ <=> cis-3-Chloroallyl aldehyde + NADH + H+ (R05234, EC 1.1.1.1). Catalysed by alcohol dehydrogenase: BcrFT9_02038, BcrFT9_01769.
* cis-3-Chloroallyl aldehyde => cis-3-Chloroacrylic acid. cis-3-Chloroallyl aldehyde + H2O <=> cis-3-Chloroacrylic acid + 2 H+ (R05238, EC 1.2.1.3). Catalysed by aldehyde dehydrogenase (NAD+): BcrFT9_02222, BcrFT9_02713.

Name of this pathway: Chloroalkane and chloroalkene degradation - Bacillus cereus FT9
KEGG pathway bcef00625
Class: Metabolism > Xenobiotics biodegradation and metabolism
